A KEGG organism pathway
Organism: Marmota marmota marmota (Alpine marmot) (Eukaryotes > Animals > Mammals > Rodents) (part 14 of 15)
Genes are placed on KEGG's reference pathway by orthology. The organism may not use every step.

[Further reactions]
  Protein lysine <=> Protein N6-methyl-L-lysine. Protein lysine + S-Adenosyl-L-methionine <=> Protein N6-methyl-L-lysine + S-Adenosyl-L-homocysteine (R03875, EC 2.1.1.354, 2.1.1.355, 2.1.1.356, 2.1.1.357, 2.1.1.359, 2.1.1.360, 2.1.1.361, 2.1.1.364, 2.1.1.367, 2.1.1.370, 2.1.1.371, 2.1.1.60). Catalysed by [histone H3]-lysine9 N-methyltransferase (ecotropic virus integration site 1 protein): Mecom (107149498); [histone H3]-lysine4 N-trimethyltransferase ASH1L: Ash1l (107156714); [histone H3]-lysine4 N-trimethyltransferase MLL1: Kmt2a (107145668); [histone H3]-lysine4 N-trimethyltransferase MLL2: Kmt2d (107148596); [histone H3]-lysine4 N-trimethyltransferase MLL3: Kmt2c (107148917); [histone H3]-lysine4 N-trimethyltransferase MLL5: Kmt2e (107144560); [histone H3]-lysine9 N-trimethyltransferase SUV39H: Suv39h2 (107140435), Suv39h1 (107159818); [histone H3]-lysine9 N-trimethyltransferase EHMT: Ehmt2 (107143740), Ehmt1 (107159187); [histone H3]-lysine4 N-trimethyltransferase SETD1: Setd1a (107146965), Setd1b (107156350); [histone H3]-lysine36 N-trimethyltransferase: Setd2 (107145083); [histone H3]-lysine36 N-dimethyltransferase NSD2: Nsd2 (107139082); [histone H3]-lysine4 N-dimethyltransferase / [histone H3]-lysine27 N-dimethyltransferase: Nsd3 (107155390); [histone H3]-lysine4/36 N-trimethyltransferase SMYD: Smyd3 (107140475), Smyd2 (107140551), 107142486, Smyd1 (107159755); [histone H3]-lysine79 N-trimethyltransferase: Dot1l (107157417); [histone H4]-lysine20 N-methyltransferase SETD8: Kmt5a (107156385); [histone H3]-lysine27 N-trimethyltransferase EZH2: Ezh2 (107148970); [histone H3]-lysine4 N-methyltransferase: Setd7 (107136774); [histone H3]-lysine9 N-trimethyltransferase PRDM2: Prdm2 (107142221); [histone H3]-lysine36 N-dimethyltransferase SETMAR: 107150038; [histone H3]-lysine4 N-trimethyltransferase MLL4: Kmt2b (107151676); [histone H3]-lysine36 N-dimethyltransferase NSD1: Nsd1 (107144631); [histone H3]-lysine27 N-trimethyltransferase EZH1: Ezh1 (107150556); calmodulin-lysine N-methyltransferase: Camkmt (107137314); [histone H4]-lysine20 N-methyltransferase PRDM6: Prdm6 (107155481); [histone H3]-lysine9 N-methyltransferase: Prdm16 (107155573).
  Protein N6-methyl-L-lysine <=> Protein N6,N6-dimethyl-L-lysine. S-Adenosyl-L-methionine + Protein N6-methyl-L-lysine <=> S-Adenosyl-L-homocysteine + Protein N6,N6-dimethyl-L-lysine (R04866, EC 2.1.1.354, 2.1.1.355, 2.1.1.356, 2.1.1.357, 2.1.1.359, 2.1.1.360, 2.1.1.362, 2.1.1.370, 2.1.1.371, 2.1.1.60). Catalysed by [histone H3]-lysine4 N-trimethyltransferase ASH1L: Ash1l; [histone H3]-lysine4 N-trimethyltransferase MLL1: Kmt2a; [histone H3]-lysine4 N-trimethyltransferase MLL2: Kmt2d; [histone H3]-lysine4 N-trimethyltransferase MLL3: Kmt2c; [histone H3]-lysine4 N-trimethyltransferase MLL5: Kmt2e; [histone H3]-lysine9 N-trimethyltransferase SUV39H: Suv39h2, Suv39h1; [histone H3]-lysine9 N-trimethyltransferase EHMT: Ehmt2, Ehmt1; [histone H3]-lysine4 N-trimethyltransferase SETD1: Setd1a, Setd1b; [histone H3]-lysine36 N-trimethyltransferase: Setd2; [histone H3]-lysine36 N-dimethyltransferase NSD2: Nsd2; [histone H3]-lysine4 N-dimethyltransferase / [histone H3]-lysine27 N-dimethyltransferase: Nsd3; [histone H3]-lysine4/36 N-trimethyltransferase SMYD: Smyd3, Smyd2, 107142486, Smyd1; [histone H3]-lysine79 N-trimethyltransferase: Dot1l; [histone H4]-N-methyl-L-lysine20 N-methyltransferase: Kmt5b (107157022), Kmt5c (107158903); [histone H3]-lysine27 N-trimethyltransferase EZH2: Ezh2; [histone H3]-lysine9 N-trimethyltransferase PRDM2: Prdm2; [histone H3]-lysine36 N-dimethyltransferase SETMAR: 107150038; [histone H3]-lysine4 N-trimethyltransferase MLL4: Kmt2b; [histone H3]-lysine36 N-dimethyltransferase NSD1: Nsd1; [histone H3]-lysine27 N-trimethyltransferase EZH1: Ezh1; calmodulin-lysine N-methyltransferase: Camkmt.
  Protein N6,N6-dimethyl-L-lysine <=> Protein N6,N6,N6-trimethyl-L-lysine. S-Adenosyl-L-methionine + Protein N6,N6-dimethyl-L-lysine <=> S-Adenosyl-L-homocysteine + Protein N6,N6,N6-trimethyl-L-lysine (R04867, EC 2.1.1.354, 2.1.1.355, 2.1.1.356, 2.1.1.359, 2.1.1.360, 2.1.1.366, 2.1.1.60). Catalysed by [histone H3]-lysine4 N-trimethyltransferase ASH1L: Ash1l; [histone H3]-lysine4 N-trimethyltransferase MLL1: Kmt2a; [histone H3]-lysine4 N-trimethyltransferase MLL2: Kmt2d; [histone H3]-lysine4 N-trimethyltransferase MLL3: Kmt2c; [histone H3]-lysine4 N-trimethyltransferase MLL5: Kmt2e; [histone H3]-lysine9 N-trimethyltransferase SUV39H: Suv39h2, Suv39h1; [histone H3]-lysine9 N-trimethyltransferase EHMT: Ehmt2, Ehmt1; [histone H3]-N6,N6-dimethyl-lysine9 N-methyltransferase: Setdb1 (107156826); [histone H3]-lysine4 N-trimethyltransferase SETD1: Setd1a, Setd1b; [histone H3]-lysine36 N-trimethyltransferase: Setd2; [histone H3]-lysine36 N-dimethyltransferase NSD2: Nsd2; [histone H3]-lysine4 N-dimethyltransferase / [histone H3]-lysine27 N-dimethyltransferase: Nsd3; [histone H3]-lysine4/36 N-trimethyltransferase SMYD: Smyd3, Smyd2, 107142486, Smyd1; [histone H3]-lysine79 N-trimethyltransferase: Dot1l; [histone H3]-lysine27 N-trimethyltransferase EZH2: Ezh2; [histone H3]-lysine9 N-trimethyltransferase PRDM2: Prdm2; [histone H3]-lysine4 N-trimethyltransferase MLL4: Kmt2b; [histone H3]-lysine36 N-dimethyltransferase NSD1: Nsd1; [histone H3]-lysine27 N-trimethyltransferase EZH1: Ezh1; calmodulin-lysine N-methyltransferase: Camkmt.
  Glutaminyl-tRNA <=> L-Glutamyl-tRNA(Gln). Glutaminyl-tRNA + L-Glutamate + Orthophosphate + ADP <=> L-Glutamyl-tRNA(Gln) + L-Glutamine + ATP + H2O (R03905, EC 6.3.5.7). Catalysed by aspartyl-tRNA(Asn)/glutamyl-tRNA(Gln) amidotransferase subunit A: Qrsl1 (107154174); aspartyl-tRNA(Asn)/glutamyl-tRNA(Gln) amidotransferase subunit B: Gatb (107141260); aspartyl-tRNA(Asn)/glutamyl-tRNA(Gln) amidotransferase subunit C: Gatc (107158684).
  Chondroitin <=> Dermatan (R04104, EC 5.1.3.19). Catalysed by chondroitin-glucuronate 5-epimerase: Dsel (107153983), Dse (107154739).
  3-Hydroxyisovaleryl-CoA <=> 3-Methylcrotonyl-CoA. 3-Hydroxyisovaleryl-CoA <=> 3-Methylcrotonyl-CoA + H2O (R04137, EC 4.2.1.17). Catalysed by enoyl-CoA hydratase: Echs1; enoyl-CoA hydratase / 3-hydroxyacyl-CoA dehydrogenase / 3,2-trans-enoyl-CoA isomerase: 107154337, 107154339; enoyl-CoA hydratase / long-chain 3-hydroxyacyl-CoA dehydrogenase: Hadha.
  2-Acyl-1-alkyl-sn-glycero-3-phosphate <=> 1-Alkyl-2-acylglycerol. 2-Acyl-1-alkyl-sn-glycero-3-phosphate + H2O <=> 1-Alkyl-2-acylglycerol + Orthophosphate (R04162, EC 3.1.3.4). Catalysed by phospholipid phosphatase: Plpp3, Plpp1, Plpp2.
  Globoside <=> alpha-D-Galactosyl-(1->4)-beta-D-galactosyl-(1->4)-beta-D-glucosyl-(1<->1)-ceramide. alpha-D-Galactosyl-(1->4)-beta-D-galactosyl-(1->4)-beta-D-glucosyl-(1<->1)-ceramide + N-Acetyl-D-galactosamine <=> Globoside + H2O (R04184, EC 3.2.1.52). Catalysed by hexosaminidase: Hexa, Hexb.
  alpha-D-Galactosyl-(1->4)-beta-D-galactosyl-(1->4)-beta-D-glucosyl-(1<->1)-ceramide <=> Lactosylceramide. alpha-D-Galactosyl-(1->4)-beta-D-galactosyl-(1->4)-beta-D-glucosyl-(1<->1)-ceramide + H2O <=> D-Galactose + Lactosylceramide (R03618, EC 3.2.1.22). Catalysed by alpha-galactosidase: Gla.
  (2S,3S)-3-Hydroxy-2-methylbutanoyl-CoA <=> 2-Methylacetoacetyl-CoA. (2S,3S)-3-Hydroxy-2-methylbutanoyl-CoA + NAD+ <=> 2-Methylacetoacetyl-CoA + NADH + H+ (R04203, EC 1.1.1.178, 1.1.1.35). Catalysed by 3-hydroxyacyl-CoA dehydrogenase: Hadh; enoyl-CoA hydratase / 3-hydroxyacyl-CoA dehydrogenase / 3,2-trans-enoyl-CoA isomerase: 107154337, 107154339; 3-hydroxyacyl-CoA dehydrogenase / 3-hydroxy-2-methylbutyryl-CoA dehydrogenase: Hsd17b10 (107159874).
  (2S,3S)-3-Hydroxy-2-methylbutanoyl-CoA <=> 2-Methylbut-2-enoyl-CoA. (2S,3S)-3-Hydroxy-2-methylbutanoyl-CoA <=> 2-Methylbut-2-enoyl-CoA + H2O (R04204, EC 4.2.1.17). Catalysed by enoyl-CoA hydratase: Echs1; enoyl-CoA hydratase / 3-hydroxyacyl-CoA dehydrogenase / 3,2-trans-enoyl-CoA isomerase: 107154337, 107154339; enoyl-CoA hydratase / long-chain 3-hydroxyacyl-CoA dehydrogenase: Hadha.
  2-Methylbut-2-enoyl-CoA <=> (S)-2-Methylbutanoyl-CoA. (S)-2-Methylbutanoyl-CoA + Acceptor <=> 2-Methylbut-2-enoyl-CoA + Reduced acceptor (R03172, EC 1.3.8.1, 1.3.8.5, 1.3.8.7). Catalysed by butyryl-CoA dehydrogenase: Acads; acyl-CoA dehydrogenase: Acadm; short-chain 2-methylacyl-CoA dehydrogenase: Acadsb.
  2-Aminoethylphosphonate <=> CMP-2-aminoethylphosphonate. CTP + 2-Aminoethylphosphonate <=> Diphosphate + CMP-2-aminoethylphosphonate (R04247, EC 2.7.7.14). Catalysed by ethanolamine-phosphate cytidylyltransferase: 107157688.
  CMP-2-aminoethylphosphonate <=> Diacylglyceryl-2-aminoethylphosphonate. CMP-2-aminoethylphosphonate + 1,2-Diacyl-sn-glycerol <=> CMP + Diacylglyceryl-2-aminoethylphosphonate (R04920, EC 2.7.8.1). Catalysed by ethanolaminephosphotransferase: Selenoi; choline/ethanolamine phosphotransferase: Cept1.
  trans-3-Hydroxy-L-proline <=> 1-Pyrroline-2-carboxylate. trans-3-Hydroxy-L-proline <=> 1-Pyrroline-2-carboxylate + H2O (R04374, EC 4.2.1.77). Catalysed by trans-L-3-hydroxyproline dehydratase: L3hypdh (107138324).
  1-(1-Alkenyl)-sn-glycero-3-phosphoethanolamine <=> O-1-Alk-1-enyl-2-acyl-sn-glycero-3-phosphoethanolamine. Acyl-CoA + 1-(1-Alkenyl)-sn-glycero-3-phosphoethanolamine <=> CoA + O-1-Alk-1-enyl-2-acyl-sn-glycero-3-phosphoethanolamine (R04413, EC 2.3.1.121). Catalysed by lysophospholipid acyltransferase: Lpcat4.
  O-1-Alk-1-enyl-2-acyl-sn-glycero-3-phosphoethanolamine <=> 1-Alkyl-2-acylglycerophosphoethanolamine. 1-Alkyl-2-acylglycerophosphoethanolamine + 2 Ferrocytochrome b5 + Oxygen + 2 H+ <=> O-1-Alk-1-enyl-2-acyl-sn-glycero-3-phosphoethanolamine + 2 Ferricytochrome b5 + 2 H2O (R04571, EC 1.14.19.77). Catalysed by plasmanylethanolamine desaturase: Peds1 (107136848).
  O-1-Alk-1-enyl-2-acyl-sn-glycero-3-phosphoethanolamine <=> 1-Alkenyl-2-acylglycerol. O-1-Alk-1-enyl-2-acyl-sn-glycero-3-phosphoethanolamine + CMP <=> 1-Alkenyl-2-acylglycerol + CDP-ethanolamine (R07384, EC 2.7.8.1). Catalysed by ethanolaminephosphotransferase: Selenoi; choline/ethanolamine phosphotransferase: Cept1.
  O-1-Alk-1-enyl-2-acyl-sn-glycero-3-phosphoethanolamine <=> 2-Acyl-1-(1-alkenyl)-sn-glycero-3-phosphate. O-1-Alk-1-enyl-2-acyl-sn-glycero-3-phosphoethanolamine + H2O <=> 2-Acyl-1-(1-alkenyl)-sn-glycero-3-phosphate + Ethanolamine (R07385, EC 3.1.4.4). Catalysed by phospholipase D1/2: Pld1, Pld2; phospholipase D3/4: Pld4, Pld3.
  Phosphatidylinositol-3,4,5-trisphosphate <=> 1-Phosphatidyl-D-myo-inositol 4,5-bisphosphate. Phosphatidylinositol-3,4,5-trisphosphate + H2O <=> 1-Phosphatidyl-D-myo-inositol 4,5-bisphosphate + Orthophosphate (R04513, EC 3.1.3.67). Catalysed by phosphatidylinositol-3,4,5-trisphosphate 3-phosphatase and dual-specificity protein phosphatase PTEN: Pten.
  Phosphatidylinositol-3,4,5-trisphosphate <=> 1-Phosphatidyl-D-myo-inositol 4,5-bisphosphate. ATP + 1-Phosphatidyl-D-myo-inositol 4,5-bisphosphate <=> ADP + Phosphatidylinositol-3,4,5-trisphosphate (R04545, EC 2.7.1.153). Catalysed by phosphatidylinositol-4,5-bisphosphate 3-kinase catalytic subunit alpha/beta/delta: Pik3cb (107143149), Pik3ca (107149519), Pik3cd (107155522); phosphatidylinositol-4,5-bisphosphate 3-kinase catalytic subunit gamma: Pik3cg (107144548).
  D-Galactosyl-N-acetyl-D-galactosaminyl-(N-acetylneuraminyl)-D-galactosyl-D-glucosylceramide <=> N-Acetyl-D-galactosaminyl-(N-acetylneuraminyl)-D-galactosyl-D-glucosylceramide. D-Galactosyl-N-acetyl-D-galactosaminyl-(N-acetylneuraminyl)-D-galactosyl-D-glucosylceramide + H2O <=> N-Acetyl-D-galactosaminyl-(N-acetylneuraminyl)-D-galactosyl-D-glucosylceramide + D-Galactose (R04633, EC 3.2.1.23). Catalysed by beta-galactosidase: Glb1.
  N-Acetyl-D-galactosaminyl-(N-acetylneuraminyl)-D-galactosyl-D-glucosylceramide <=> GM3. N-Acetyl-D-galactosaminyl-(N-acetylneuraminyl)-D-galactosyl-D-glucosylceramide + H2O <=> GM3 + N-Acetyl-D-galactosamine (R04586, EC 3.2.1.52). Catalysed by hexosaminidase: Hexa, Hexb.
  GM3 <=> Lactosylceramide. Lactosylceramide + N-Acetylneuraminate <=> GM3 + H2O (R03491, EC 3.2.1.18). Catalysed by sialidase-1: Neu1; sialidase-2/3/4: Neu3, Neu2.
  Tetrahydrocortisone <=> 17alpha,21-Dihydroxy-5beta-pregnane-3,11,20-trione. Tetrahydrocortisone + NAD+ <=> 17alpha,21-Dihydroxy-5beta-pregnane-3,11,20-trione + NADH + H+ (R04829, EC 1.1.1.50). Catalysed by 3alpha-hydroxysteroid 3-dehydrogenase / chlordecone reductase: 107150202.
  17alpha,21-Dihydroxy-5beta-pregnane-3,11,20-trione <=> Cortisone. 17alpha,21-Dihydroxy-5beta-pregnane-3,11,20-trione + NADP+ <=> Cortisone + NADPH + H+ (R02893, EC 1.3.1.3). Catalysed by 3-oxo-5-beta-steroid 4-dehydrogenase: Akr1d1.
  Tetrahydrocortisone <=> 17alpha,21-Dihydroxy-5beta-pregnane-3,11,20-trione. Tetrahydrocortisone + NADP+ <=> 17alpha,21-Dihydroxy-5beta-pregnane-3,11,20-trione + NADPH + H+ (R04830, EC 1.1.1.50). Catalysed by 3alpha-hydroxysteroid 3-dehydrogenase / chlordecone reductase: 107150202.
  Urocortisol <=> Dihydrocortisol. Urocortisol + NAD+ <=> Dihydrocortisol + NADH + H+ (R04832, EC 1.1.1.50). Catalysed by 3alpha-hydroxysteroid 3-dehydrogenase / chlordecone reductase: 107150202.
  Dihydrocortisol <=> Cortisol. Dihydrocortisol + NADP+ <=> Cortisol + NADPH + H+ (R02841, EC 1.3.1.3). Catalysed by 3-oxo-5-beta-steroid 4-dehydrogenase: Akr1d1.
  Urocortisol <=> Dihydrocortisol. Urocortisol + NADP+ <=> Dihydrocortisol + NADPH + H+ (R04833, EC 1.1.1.50). Catalysed by 3alpha-hydroxysteroid 3-dehydrogenase / chlordecone reductase: 107150202.
  21-Deoxycortisol <=> 11beta-Hydroxyprogesterone. 21-Deoxycortisol + [Oxidized NADPH---hemoprotein reductase] + H2O <=> 11beta-Hydroxyprogesterone + [Reduced NADPH---hemoprotein reductase] + Oxygen (R04852, EC 1.14.14.19). Catalysed by steroid 17alpha-monooxygenase / 17alpha-hydroxyprogesterone deacetylase: 107149847.
  5-Hydroxyindoleacetaldehyde <=> 5-Hydroxyindoleacetate. 5-Hydroxyindoleacetaldehyde + NAD+ + H2O <=> 5-Hydroxyindoleacetate + H+ + NADH (R04903, EC 1.2.1.3). Catalysed by aldehyde dehydrogenase (NAD+): Aldh1b1, Aldh16a1, Aldh2, Aldh3a2; aldehyde dehydrogenase family 9 member A1: Aldh9a1; aldehyde dehydrogenase family 7 member A1: Aldh7a1.
  5-Hydroxyindoleacetaldehyde <=> 5-Hydroxyindoleacetate. 5-Hydroxyindoleacetaldehyde + Oxygen + H2O <=> 5-Hydroxyindoleacetate + Hydrogen peroxide (R04904, EC 1.2.3.1). Catalysed by aldehyde oxidase: 107138360, Aox1, 107138591.
  5-Hydroxykynurenamine <=> 4,6-Dihydroxyquinoline. 5-Hydroxykynurenamine + H2O + Oxygen <=> 4,6-Dihydroxyquinoline + Ammonia + Hydrogen peroxide + H2O (R04908, EC 1.4.3.4). Catalysed by monoamine oxidase: Maoa, 107144315.
  5-Hydroxykynurenamine <=> 5-Hydroxykynurenine. 5-Hydroxykynurenamine + CO2 <=> 5-Hydroxykynurenine (R04909, EC 4.1.1.28). Catalysed by aromatic-L-amino-acid/L-tryptophan decarboxylase: Ddc.
  Se-Methyl-L-selenocysteine <=> Methaneselenol. Se-Methyl-L-selenocysteine + H2O <=> Pyruvate + Ammonia + Methaneselenol (R09366, EC 4.4.1.1, 4.4.1.13). Catalysed by kynurenine---oxoglutarate transaminase / cysteine-S-conjugate beta-lyase / glutamine---phenylpyruvate transaminase: Kyat1, Kyat3; cystathionine gamma-lyase: Cth.
  L-Selenocystathionine <=> Selenohomocysteine. L-Selenocystathionine + H2O <=> Selenohomocysteine + Ammonia + Pyruvate (R04941, EC 4.4.1.13). Catalysed by kynurenine---oxoglutarate transaminase / cysteine-S-conjugate beta-lyase / glutamine---phenylpyruvate transaminase: Kyat1, Kyat3.
  Selenohomocysteine <=> L-Selenomethionine. Selenohomocysteine + 5-Methyltetrahydropteroyltri-L-glutamate <=> L-Selenomethionine + Tetrahydropteroyltri-L-glutamate (R09365, EC 2.1.1.13). Catalysed by 5-methyltetrahydrofolate--homocysteine methyltransferase: Mtr.
  L-Selenomethionine <=> Methaneselenol. L-Selenomethionine + H2O <=> Methaneselenol + Ammonia + 2-Oxobutanoate (R04770, EC 4.4.1.1). Catalysed by cystathionine gamma-lyase: Cth.
  L-Selenomethionine <=> Selenomethionyl-tRNA(Met). ATP + L-Selenomethionine + tRNA(Met) <=> AMP + Diphosphate + Selenomethionyl-tRNA(Met) (R04773, EC 6.1.1.10). Catalysed by methionyl-tRNA synthetase: Mars2 (107138574), Mars1 (107140129).
  D-Urobilinogen <=> Bilirubin beta-diglucuronide. Bilirubin beta-diglucuronide + 2 H2O + 3 Reduced acceptor <=> D-Urobilinogen + 2 D-Glucuronate + 3 Acceptor (R04979, EC 3.2.1.31). Catalysed by beta-glucuronidase: Gusb.
  GA1 <=> GA2. GA1 + H2O <=> GA2 + D-Galactose (R05112, EC 3.2.1.23). Catalysed by beta-galactosidase: Glb1.
  GA2 <=> Lactosylceramide. GA2 + H2O <=> Lactosylceramide + N-Acetyl-D-galactosamine (R03492, EC 3.2.1.52). Catalysed by hexosaminidase: Hexa, Hexb.
  trans-3-Chloroacrylic acid <=> trans-3-Chloroallyl aldehyde. trans-3-Chloroallyl aldehyde + H2O <=> trans-3-Chloroacrylic acid + 2 H+ (R05237, EC 1.2.1.3). Catalysed by aldehyde dehydrogenase (NAD+): Aldh1b1, Aldh16a1, Aldh2, Aldh3a2.
  trans-3-Chloroallyl aldehyde <=> trans-3-Chloro-2-propene-1-ol. trans-3-Chloro-2-propene-1-ol + NAD+ <=> trans-3-Chloroallyl aldehyde + NADH + H+ (R05233, EC 1.1.1.1). Catalysed by S-(hydroxymethyl)glutathione dehydrogenase / alcohol dehydrogenase: Adh5.
  cis-3-Chloroacrylic acid <=> cis-3-Chloroallyl aldehyde. cis-3-Chloroallyl aldehyde + H2O <=> cis-3-Chloroacrylic acid + 2 H+ (R05238, EC 1.2.1.3). Catalysed by aldehyde dehydrogenase (NAD+): Aldh1b1, Aldh16a1, Aldh2, Aldh3a2.
  cis-3-Chloroallyl aldehyde <=> cis-3-Chloro-2-propene-1-ol. cis-3-Chloro-2-propene-1-ol + NAD+ <=> cis-3-Chloroallyl aldehyde + NADH + H+ (R05234, EC 1.1.1.1). Catalysed by S-(hydroxymethyl)glutathione dehydrogenase / alcohol dehydrogenase: Adh5.
  Chloroacetic acid <=> Chloroacetaldehyde. Chloroacetaldehyde + NAD+ + H2O <=> Chloroacetic acid + NADH + H+ (R05286, EC 1.2.1.3). Catalysed by aldehyde dehydrogenase (NAD+): Aldh1b1, Aldh16a1, Aldh2, Aldh3a2.
  cis-2-Chloro-4-carboxymethylenebut-2-en-1,4-olide <=> 2-Chloromaleylacetate. cis-2-Chloro-4-carboxymethylenebut-2-en-1,4-olide + H2O <=> 2-Chloromaleylacetate (R05511, EC 3.1.1.45). Catalysed by carboxymethylenebutenolidase: Cmbl.
  Reduced riboflavin <=> Riboflavin. Reduced riboflavin + NADP+ <=> Riboflavin + NADPH + H+ (R05707, EC 1.5.1.30). Catalysed by biliverdin reductase / flavin reductase: Blvrb.
  1-Phosphatidyl-1D-myo-inositol 3,5-bisphosphate <=> 1-Phosphatidyl-1D-myo-inositol 3-phosphate. ATP + 1-Phosphatidyl-1D-myo-inositol 3-phosphate <=> ADP + 1-Phosphatidyl-1D-myo-inositol 3,5-bisphosphate (R05802, EC 2.7.1.150). Catalysed by 1-phosphatidylinositol-3-phosphate 5-kinase: Pikfyve (107138652).
  Sialyl-Tn antigen <=> Tn antigen. CMP-N-acetylneuraminate + Tn antigen <=> CMP + Sialyl-Tn antigen (R05911, EC 2.4.3.3). Catalysed by alpha-N-acetylgalactosaminide alpha-2,6-sialyltransferase (sialyltransferase 7A): St6galnac1.
  GD1a <=> GM1b. CMP-N-acetylneuraminate + GM1b <=> CMP + GD1a (R05959, EC 2.4.3.7). Catalysed by N-acetylgalactosaminide alpha-2,6-sialyltransferase (sialyltransferase 7C): St6galnac3; N-acetylgalactosaminide alpha-2,6-sialyltransferase (sialyltransferase 7D): St6galnac4; N-acetylgalactosaminide alpha-2,6-sialyltransferase (sialyltransferase 7E): St6galnac5 (107146344).
  Forssman antigen <=> Globoside. UDP-N-acetyl-D-galactosamine + Globoside <=> UDP + Forssman antigen (R05965, EC 2.4.1.88). Catalysed by globoside alpha-N-acetylgalactosaminyltransferase: Gbgt1.
  Forssman antigen <=> Globoside. H2O + Forssman antigen <=> N-Acetyl-D-galactosamine + Globoside (R05966, EC 3.2.1.49). Catalysed by alpha-N-acetylgalactosaminidase: Naga (107155833).
  Globo-H <=> Galactosylgloboside. GDP-L-fucose + Galactosylgloboside <=> GDP + Globo-H (R05968, EC 2.4.1.69). Catalysed by galactoside 2-L-fucosyltransferase 1/2: Fut1, 107151717, 107151718.
  Sialyl-3-paragloboside <=> IV3NeuAc,III3Fuc-nLc4Cer. GDP-L-fucose + Sialyl-3-paragloboside <=> GDP + IV3NeuAc,III3Fuc-nLc4Cer (R06075, EC 2.4.1.65, 2.4.1.-). Catalysed by galactoside 3(4)-fucosyltransferase 3: 107135039; galactoside alpha-1,3-fucosyltransferase 4: Fut4; galactoside alpha-1,3-fucosyltransferase 7: Fut7 (107159158).
  Fuc-Lc4Cer <=> Lc4Cer. GDP-L-fucose + Lc4Cer <=> GDP + Fuc-Lc4Cer (R06155, EC 2.4.1.65). Catalysed by galactoside 3(4)-fucosyltransferase 3: 107135039.
  Type IA glycolipid <=> ALeb glycolipid. GDP-L-fucose + Type IA glycolipid <=> GDP + ALeb glycolipid (R06162, EC 2.4.1.65). Catalysed by galactoside 3(4)-fucosyltransferase 3: 107135039.
  Type IA glycolipid <=> IV2Fuc-Lc4Cer. UDP-N-acetyl-D-galactosamine + IV2Fuc-Lc4Cer <=> UDP + Type IA glycolipid (R06167, EC 2.4.1.40). Catalysed by histo-blood group ABO system transferase: Abo.
  L-Allothreonine <=> Glycine. L-Allothreonine <=> Glycine + Acetaldehyde (R06171, EC 4.1.2.48). Catalysed by threonine aldolase: 107157734.
  Type II A antigen <=> IV2Fuc-nLc4Cer. UDP-N-acetyl-D-galactosamine + IV2Fuc-nLc4Cer <=> UDP + Type II A antigen (R06187, EC 2.4.1.40). Catalysed by histo-blood group ABO system transferase: Abo.
  Gal-TypeIIA glycolipid <=> Type IIIH glycolipid. GDP-L-fucose + Gal-TypeIIA glycolipid <=> GDP + Type IIIH glycolipid (R06031, EC 2.4.1.69). Catalysed by galactoside 2-L-fucosyltransferase 1/2: Fut1, 107151717, 107151718.
  Type IIIH glycolipid <=> Type IIIA glycolipid. UDP-N-acetyl-D-galactosamine + Type IIIH glycolipid <=> UDP + Type IIIA glycolipid (R06197, EC 2.4.1.40). Catalysed by histo-blood group ABO system transferase: Abo.
  20-HETE <=> Arachidonate. Arachidonate + [Reduced NADPH---hemoprotein reductase] + Oxygen <=> 20-HETE + [Oxidized NADPH---hemoprotein reductase] + H2O (R07041, EC 1.14.14.80). Catalysed by long-chain fatty acid omega-monooxygenase: 107141375; long-chain fatty acid omega-monooxygenase: 107141795, 107141796.
  11H-14,15-EETA <=> 15(S)-HPETE. 15(S)-HPETE <=> 11H-14,15-EETA (R07043, EC 1.14.14.1). Catalysed by cytochrome P450 family 2 subfamily C: 107149731, 107149732, 107149742, 107149743; cytochrome P450 family 2 subfamily J: 107141706.
  15(S)-HPETE <=> Arachidonate. Arachidonate + Oxygen <=> 15(S)-HPETE (R01593, EC 1.13.11.33). Catalysed by arachidonate 15-lipoxygenase: Alox15; arachidonate 15-lipoxygenase (second type) / 8-lipoxygenase (S-type): Alox15b.
  15(S)-HPETE <=> (15S)-15-Hydroxy-5,8,11-cis-13-trans-eicosatetraenoate. 2 Glutathione + 15(S)-HPETE <=> Glutathione disulfide + (15S)-15-Hydroxy-5,8,11-cis-13-trans-eicosatetraenoate + H2O (R07035, EC 1.11.1.12). Catalysed by phospholipid-hydroperoxide glutathione peroxidase: Gpx4.
  15(S)-HPETE <=> 15H-11,12-EETA (R07042, EC 1.14.14.1). Catalysed by cytochrome P450 family 2 subfamily C: 107149731, 107149732, 107149742, 107149743; cytochrome P450 family 2 subfamily J: 107141706.
  15H-11,12-EETA <=> 11,12,15-THETA. 15H-11,12-EETA + H2O <=> 11,12,15-THETA (R07044, EC 1.14.14.1). Catalysed by cytochrome P450 family 2 subfamily J: 107141706.
  11H-14,15-EETA <=> 11,14,15-THETA. 11H-14,15-EETA + H2O <=> 11,14,15-THETA (R07045, EC 1.14.14.1). Catalysed by cytochrome P450 family 2 subfamily J: 107141706.
  19(S)-HETE <=> Arachidonate. Arachidonate + [Reduced NADPH---hemoprotein reductase] + Oxygen <=> 19(S)-HETE + [Oxidized NADPH---hemoprotein reductase] + H2O (R07046, EC 1.14.14.1, 1.14.14.80, 1.14.14.-). Catalysed by cytochrome P450 family 2 subfamily E1: 107152888; cytochrome P450 family 2 subfamily J: 107141706; long-chain fatty acid omega-monooxygenase: 107141375; long-chain fatty acid omega-monooxygenase: 107141795, 107141796; cytochrome P450 family 2 subfamily C19: 107149734.
  9(10)-EpOME <=> Linoleate. Linoleate + Oxygen + NADPH + H+ <=> 9(10)-EpOME + NADP+ + H2O (R07055, EC 1.14.14.1, 1.14.14.-). Catalysed by cytochrome P450 family 1 subfamily A2: 107137940; cytochrome P450 family 2 subfamily C: 107149731, 107149732, 107149742, 107149743; cytochrome P450 family 2 subfamily E1: 107152888; cytochrome P450 family 2 subfamily J: 107141706; cytochrome P450 family 3 subfamily A: 107133689, 107155930, 107155932; cytochrome P450 family 2 subfamily C19: 107149734.
  12(13)-EpOME <=> Linoleate. Linoleate + Oxygen + NADPH + H+ <=> 12(13)-EpOME + NADP+ + H2O (R07056, EC 1.14.14.1, 1.14.14.-). Catalysed by cytochrome P450 family 1 subfamily A2: 107137940; cytochrome P450 family 2 subfamily C: 107149731, 107149732, 107149742, 107149743; cytochrome P450 family 2 subfamily E1: 107152888; cytochrome P450 family 2 subfamily J: 107141706; cytochrome P450 family 3 subfamily A: 107133689, 107155930, 107155932; cytochrome P450 family 2 subfamily C19: 107149734.
  1-(1-Alkenyl)-sn-glycero-3-phosphoethanolamine <=> O-1-Alk-1-enyl-2-acyl-sn-glycero-3-phosphoethanolamine. O-1-Alk-1-enyl-2-acyl-sn-glycero-3-phosphoethanolamine + H2O <=> 1-(1-Alkenyl)-sn-glycero-3-phosphoethanolamine + Carboxylate (R07379, EC 3.1.1.4). Catalysed by secretory phospholipase A2: Pla2g12a, Pla2g2d, Pla2g2a, Pla2g2f, Pla2g5, Pla2g2c, 107142175, Pla2g2e, 107146814, Pla2g12b, Pla2g3, Pla2g1b; phospholipase B1, membrane-associated: Plb1; cytosolic phospholipase A2: Pla2g4d, Pla2g4e, Pla2g4f, Pla2g4b, Pla2g4a, Pla2g4c; calcium-independent phospholipase A2: Pla2g6; HRAS-like suppressor 3: 107135944, 107135945, 107135947, Plaat3, 107160289, 125612043.
  1-(1-Alkenyl)-sn-glycero-3-phosphoethanolamine <=> 1-(1-Alkenyl)-sn-glycerol. 1-(1-Alkenyl)-sn-glycero-3-phosphoethanolamine + H2O <=> 1-(1-Alkenyl)-sn-glycerol + Ethanolamine phosphate (R07380, EC 3.1.4.-). Catalysed by ectonucleotide pyrophosphatase/phosphodiesterase family member 6: Enpp6 (107142634).
  1-(1-Alkenyl)-sn-glycero-3-phosphoethanolamine <=> 1-(1-Alkenyl)-sn-glycero-3-phosphate. 1-(1-Alkenyl)-sn-glycero-3-phosphoethanolamine + H2O <=> 1-(1-Alkenyl)-sn-glycero-3-phosphate + Ethanolamine (R07388, EC 3.1.4.39). Catalysed by ectonucleotide pyrophosphatase/phosphodiesterase family member 2: Enpp2 (107142881); lysophospholipase D: Gdpd3 (107146914), Gdpd1 (107150390).
  (R)-Lipoate <=> Lipoyl-AMP. ATP + (R)-Lipoate <=> Diphosphate + Lipoyl-AMP (R07770, EC 6.3.1.20). Catalysed by medium-chain acyl-CoA ligase / lipoate-activating enzyme: Acsm1.
  4-Fluoromuconolactone <=> 2-Maleylacetate. 4-Fluoromuconolactone + H2O <=> 2-Maleylacetate + Hydrofluoric acid (R08121, EC 3.1.1.45). Catalysed by carboxymethylenebutenolidase: Cmbl.
  9-cis-Retinol <=> 9-cis-Retinal. 9-cis-Retinol + NAD+ <=> 9-cis-Retinal + NADH + H+ (R08382, EC 1.1.1.315). Catalysed by 11-cis-retinol dehydrogenase / 3alpha-hydroxysteroid dehydrogenase: Rdh5.
  9-cis-Retinal <=> 9-cis-Retinoic acid. 9-cis-Retinal + Oxygen + H2O <=> 9-cis-Retinoic acid + Hydrogen peroxide (R08384, EC 1.2.3.1). Catalysed by aldehyde oxidase: 107138360, Aox1, 107138591.
  9-cis-Retinal <=> 9-cis-Retinoic acid. 9-cis-Retinal + NAD+ + H2O <=> 9-cis-Retinoic acid + NADH + H+ (R08385, EC 1.2.1.36). Catalysed by retinal dehydrogenase: Aldh1a2, Aldh1a1, Aldh1a3.
  9-cis-Retinol <=> 9-cis-Retinal. 9-cis-Retinol + NADP+ <=> 9-cis-Retinal + NADPH + H+ (R08383, EC 1.1.1.-). Catalysed by dehydrogenase/reductase SDR family member 4: 107147895; retinol dehydrogenase 11: Rdh11; retinol dehydrogenase 12: Rdh12.
  Allopregnanolone <=> 5alpha-Pregnane-3alpha,17alpha-diol-20-one. Allopregnanolone + [Reduced NADPH---hemoprotein reductase] + Oxygen <=> 5alpha-Pregnane-3alpha,17alpha-diol-20-one + [Oxidized NADPH---hemoprotein reductase] + H2O (R13213, EC 1.14.14.19). Catalysed by steroid 17alpha-monooxygenase / 17alpha-hydroxyprogesterone deacetylase: 107149847.

This pathway is Metabolic pathways - Marmota marmota marmota (Alpine marmot).
KEGG pathway mmma01100
